1042156.0 (lanl/friendlyNets): Biotin metabolism
Organism: Clostridium sp. SY8519
5 reactions and 1 gene.
The model file names no subsystems; reactions are grouped by the subsystem or pathway that their identifiers have in BiGG, VMH, KEGG or MetaCyc, so a group may be only a fragment of its pathway.

- BIOT + ATP -> PPi + Biotinyl-5-AMP in the cytosol. Biotin:CoA ligase (AMP-forming) (EC 6.2.1.11, 6.3.4.10, 6.3.4.11), encoded by BAK46722.1.
- Biotinyl-5-AMP + Apo-[carboxylase] <-> AMP + H+ + Holo-[carboxylase] in the cytosol. Biotinyl-5'-AMP:apo-[carboxylase] ligase (AMP-forming) (EC 6.3.4.10, 6.3.4.11, 6.3.4.15), encoded by BAK46722.1.
- O-[S-(6-methoxycarbonylhexanoyl)pantetheine-4'-phosphoryl]-L-serine(1-) residue + H2O -> Methanol + 7-Hydroxy-7-oxoheptanoyl-[acyl-carrier protein] in the cytosol. pimelyl-[acyl-carrier protein] methyl ester hydrolase (EC 3.1.1.85), no gene assigned.
- L-Alanine + H+ + 7-Hydroxy-7-oxoheptanoyl-[acyl-carrier protein] -> CO2 + 8-Amino-7-oxononanoate + ACP in the cytosol. RXN-11484 (EC 2.3.1.47), no gene assigned.
- 8-Amino-7-oxononanoate + S-Adenosyl-L-methionine -> 7-8-Diaminononanoate + S-Adenosyl-4-methylthio-2-oxobutanoate in the cytosol. S-Adenosyl-L-methionine:8-amino-7-oxononanoate aminotransferase (EC 2.6.1.62), no gene assigned.